Carnitine shuttle (endoplasmic reticular) in Homo sapiens
Subsystem of model_modified (SysBioChalmers/EnzymeConstrained_humanModels), a genome-scale metabolic model of Homo sapiens. It holds 131 reactions and 5 genes.

- CoA + O-acetylcarnitine <=> acetyl-CoA + L-carnitine in the endoplasmic reticulum. HMR_2780 (EC 2.3.1.7), encoded by CRAT. PMID 14598172, 2351134, 6361812, 8132483.
- L-carnitine [cytosol] + O-acetylcarnitine [endoplasmic reticulum] <=> L-carnitine [endoplasmic reticulum] + O-acetylcarnitine [cytosol]. HMR_2778, encoded by SLC22A5. PMID 14598172, 18406340, 6361812, 8132483, 1735445, 1988962, 2351134, 2355017, 7892212.
- L-carnitine [cytosol] + malonyl-carnitin [endoplasmic reticulum] <=> L-carnitine [endoplasmic reticulum] + malonyl-carnitin [cytosol]. HMR_2783, encoded by SLC25A20. PMID 14598172, 18406340, 6361812, 8132483, 1735445, 1988962, 2351134, 2355017, 7892212.
- CoA + malonyl-carnitin <=> L-carnitine + malonyl-CoA in the endoplasmic reticulum. HMR_2785 (EC 2.3.1.7), encoded by CRAT. PMID 1735445, 1988962, 2355017, 6361812, 7892212.
- dodecanoylcarnitine [endoplasmic reticulum] + L-carnitine [cytosol] <=> dodecanoylcarnitine [cytosol] + L-carnitine [endoplasmic reticulum]. HMR_2787, encoded by SLC22A5.
- CoA + dodecanoylcarnitine <=> lauroyl-CoA + L-carnitine in the endoplasmic reticulum. HMR_2788 (EC 2.3.1.7), encoded by CRAT.
- L-carnitine [cytosol] + tridecanoylcarnitine [endoplasmic reticulum] <=> L-carnitine [endoplasmic reticulum] + tridecanoylcarnitine [cytosol]. HMR_2789, encoded by SLC22A5.
- CoA + tridecanoylcarnitine <=> L-carnitine + tridecanoyl-CoA in the endoplasmic reticulum. HMR_2790 (EC 2.3.1.7), encoded by CRAT.
- L-carnitine [cytosol] + tetradecanoylcarnitine [endoplasmic reticulum] <=> L-carnitine [endoplasmic reticulum] + tetradecanoylcarnitine [cytosol]. HMR_2791, encoded by SLC22A5.
- CoA + tetradecanoylcarnitine <=> L-carnitine + myristoyl-CoA in the endoplasmic reticulum. HMR_2792 (EC 2.3.1.7), encoded by CRAT.
- L-carnitine [cytosol] + tetradecenoylcarnitine(5) [endoplasmic reticulum] <=> L-carnitine [endoplasmic reticulum] + tetradecenoylcarnitine(5) [cytosol]. HMR_2793, encoded by SLC22A5.
- (9E)-tetradecenoyl-CoA + L-carnitine <=> CoA + tetradecenoylcarnitine(5) in the endoplasmic reticulum. HMR_2794 (EC 2.3.1.7), encoded by CRAT.
- L-carnitine [cytosol] + tetradecenoylcarnitine(7) [endoplasmic reticulum] <=> L-carnitine [endoplasmic reticulum] + tetradecenoylcarnitine(7) [cytosol]. HMR_2795, encoded by SLC22A5.
- (7Z)-tetradecenoyl-CoA + L-carnitine <=> CoA + tetradecenoylcarnitine(7) in the endoplasmic reticulum. HMR_2796 (EC 2.3.1.7), encoded by CRAT.
- L-carnitine [cytosol] + tetradecenoylcarnitine(9) [endoplasmic reticulum] <=> L-carnitine [endoplasmic reticulum] + tetradecenoylcarnitine(9) [cytosol]. HMR_2797, encoded by SLC22A5.
- 5-tetradecenoyl-CoA + L-carnitine <=> CoA + tetradecenoylcarnitine(9) in the endoplasmic reticulum. HMR_2798 (EC 2.3.1.7), encoded by CRAT.
- L-carnitine [cytosol] + pentadecanoylcarnitine [endoplasmic reticulum] <=> L-carnitine [endoplasmic reticulum] + pentadecanoylcarnitine [cytosol]. HMR_2799, encoded by SLC22A5.
- CoA + pentadecanoylcarnitine <=> L-carnitine + pentadecanoyl-CoA in the endoplasmic reticulum. HMR_2800 (EC 2.3.1.7), encoded by CRAT.
- L-carnitine [cytosol] + L-palmitoylcarnitine [endoplasmic reticulum] <=> L-carnitine [endoplasmic reticulum] + L-palmitoylcarnitine [cytosol]. HMR_2801, encoded by SLC22A5. PMID 14598172, 18406340, 6361812, 8132483, 1735445, 1988962, 2351134, 2355017, 7892212, 9399886.
- CoA + L-palmitoylcarnitine <=> L-carnitine + palmitoyl-CoA in the endoplasmic reticulum. HMR_2803 (EC 2.3.1.7), encoded by CRAT. PMID 1735445, 1988962, 2355017, 6361812, 7892212, 7711730.
- hexadecenoylcarnitine(9) [endoplasmic reticulum] + L-carnitine [cytosol] <=> hexadecenoylcarnitine(9) [cytosol] + L-carnitine [endoplasmic reticulum]. HMR_2805, encoded by SLC22A5.
- 7-hexadecenoyl-CoA + L-carnitine <=> CoA + hexadecenoylcarnitine(9) in the endoplasmic reticulum. HMR_2806 (EC 2.3.1.7), encoded by CRAT.
- L-carnitine [cytosol] + palmitoleoyl-carnitine [endoplasmic reticulum] <=> L-carnitine [endoplasmic reticulum] + palmitoleoyl-carnitine [cytosol]. HMR_2807, encoded by SLC22A5. PMID 14598172, 18406340, 6361812, 8132483, 1735445, 1988962, 2351134, 2355017, 7892212.
- CoA + palmitoleoyl-carnitine <=> L-carnitine + palmitoleoyl-CoA in the endoplasmic reticulum. HMR_2809 (EC 2.3.1.7), encoded by CRAT. PMID 1735445, 1988962, 2355017, 6361812, 7892212.
- heptadecanoylcarnitine [endoplasmic reticulum] + L-carnitine [cytosol] <=> heptadecanoylcarnitine [cytosol] + L-carnitine [endoplasmic reticulum]. HMR_2811, encoded by SLC22A5.
- CoA + heptadecanoylcarnitine <=> heptadecanoyl-CoA + L-carnitine in the endoplasmic reticulum. HMR_2812 (EC 2.3.1.7), encoded by CRAT.
- heptadecenoylcarnitine(7) [endoplasmic reticulum] + L-carnitine [cytosol] <=> heptadecenoylcarnitine(7) [cytosol] + L-carnitine [endoplasmic reticulum]. HMR_2813, encoded by SLC22A5.
- (10Z)-heptadecenoyl-CoA + L-carnitine <=> CoA + heptadecenoylcarnitine(7) in the endoplasmic reticulum. HMR_2814 (EC 2.3.1.7), encoded by CRAT.
- heptadecenoylcarnitine(8) [endoplasmic reticulum] + L-carnitine [cytosol] <=> heptadecenoylcarnitine(8) [cytosol] + L-carnitine [endoplasmic reticulum]. HMR_2815, encoded by SLC22A5.
- 9-heptadecenoyl-CoA + L-carnitine <=> CoA + heptadecenoylcarnitine(8) in the endoplasmic reticulum. HMR_2816 (EC 2.3.1.7), encoded by CRAT.
- L-carnitine [cytosol] + stearoylcarnitine [endoplasmic reticulum] <=> L-carnitine [endoplasmic reticulum] + stearoylcarnitine [cytosol]. HMR 2817, encoded by SLC22A5.
- CoA + stearoylcarnitine <=> L-carnitine + stearoyl-CoA in the endoplasmic reticulum. Carnitine O-Acetyltransferase (EC 2.3.1.7), encoded by CRAT.
- L-carnitine [cytosol] + octadecenoylcarnitine(5) [endoplasmic reticulum] <=> L-carnitine [endoplasmic reticulum] + octadecenoylcarnitine(5) [cytosol]. HMR 2821, encoded by SLC22A5.
- (13Z)-octadecenoyl-CoA + L-carnitine <=> CoA + octadecenoylcarnitine(5) in the endoplasmic reticulum. HMR_2822 (EC 2.3.1.7), encoded by CRAT.
- L-carnitine [cytosol] + octadecenoylcarnitine(7) [endoplasmic reticulum] <=> L-carnitine [endoplasmic reticulum] + octadecenoylcarnitine(7) [cytosol]. HMR_2823, encoded by SLC22A5.
- CoA + octadecenoylcarnitine(7) <=> cis-vaccenoyl-CoA + L-carnitine in the endoplasmic reticulum. HMR_2824 (EC 2.3.1.7), encoded by CRAT.
- L-carnitine [endoplasmic reticulum] + L-oleoylcarnitine [cytosol] => L-carnitine [cytosol] + L-oleoylcarnitine [endoplasmic reticulum]. HMR_2825, encoded by SLC22A5. PMID 14598172, 18406340, 6361812, 8132483, 1735445, 1988962, 2351134, 2355017, 7892212.
- L-carnitine [cytosol] + octadecenoylcarnitine(11) [endoplasmic reticulum] <=> L-carnitine [endoplasmic reticulum] + octadecenoylcarnitine(11) [cytosol]. HMR_2831, encoded by SLC22A5.
- CoA + L-oleoylcarnitine <=> L-carnitine + oleoyl-CoA in the endoplasmic reticulum. Carnitine O-Acetyltransferase (EC 2.3.1.7), encoded by CRAT. PMID 1735445, 1988962, 2355017, 6361812, 7892212.
- (9E)-octadecenoylcarnitine [cytosol] + L-carnitine [endoplasmic reticulum] => (9E)-octadecenoylcarnitine [endoplasmic reticulum] + L-carnitine [cytosol]. HMR_2829, encoded by SLC22A5.
- (9E)-octadecenoylcarnitine + CoA => (9E)-octadecenoyl-CoA + L-carnitine in the endoplasmic reticulum. HMR_2830 (EC 2.3.1.7), encoded by CRAT.
- (7Z)-octadecenoyl-CoA + L-carnitine <=> CoA + octadecenoylcarnitine(11) in the endoplasmic reticulum. HMR_2832 (EC 2.3.1.7), encoded by CRAT.
- (6Z,9Z)-octadecadienoylcarnitine [cytosol] + L-carnitine [endoplasmic reticulum] => (6Z,9Z)-octadecadienoylcarnitine [endoplasmic reticulum] + L-carnitine [cytosol]. HMR_2833, encoded by SLC22A5.
- (6Z,9Z)-octadecadienoylcarnitine + CoA => (6Z,9Z)-octadecadienoyl-CoA + L-carnitine in the endoplasmic reticulum. HMR_2834 (EC 2.3.1.7), encoded by CRAT.
- L-carnitine [cytosol] + nonadecanoylcarnitine [endoplasmic reticulum] <=> L-carnitine [endoplasmic reticulum] + nonadecanoylcarnitine [cytosol]. HMR_2835, encoded by SLC22A5.
- CoA + nonadecanoylcarnitine <=> L-carnitine + nonadecanoyl-CoA in the endoplasmic reticulum. HMR_2836 (EC 2.3.1.7), encoded by CRAT.
- eicosanoylcarnitine [endoplasmic reticulum] + L-carnitine [cytosol] <=> eicosanoylcarnitine [cytosol] + L-carnitine [endoplasmic reticulum]. HMR_2837, encoded by SLC22A5.
- CoA + eicosanoylcarnitine <=> eicosanoyl-CoA + L-carnitine in the endoplasmic reticulum. HMR_2838 (EC 2.3.1.7), encoded by CRAT.
- eicosenoylcarnitine(9) [endoplasmic reticulum] + L-carnitine [cytosol] <=> eicosenoylcarnitine(9) [cytosol] + L-carnitine [endoplasmic reticulum]. HMR_2839, encoded by SLC22A5.
- (11Z)-eicosenoyl-CoA + L-carnitine <=> CoA + eicosenoylcarnitine(9) in the endoplasmic reticulum. HMR_2840 (EC 2.3.1.7), encoded by CRAT.
- eicosenoylcarnitine(11) [endoplasmic reticulum] + L-carnitine [cytosol] <=> eicosenoylcarnitine(11) [cytosol] + L-carnitine [endoplasmic reticulum]. HMR_2841, encoded by SLC22A5.
- 9-eicosenoyl-CoA + L-carnitine <=> CoA + eicosenoylcarnitine(11) in the endoplasmic reticulum. HMR_2842 (EC 2.3.1.7), encoded by CRAT.
- eicosenoylcarnitine(7) [endoplasmic reticulum] + L-carnitine [cytosol] <=> eicosenoylcarnitine(7) [cytosol] + L-carnitine [endoplasmic reticulum]. HMR_2843, encoded by SLC22A5.
- (13Z)-eicosenoyl-CoA + L-carnitine <=> CoA + eicosenoylcarnitine(7) in the endoplasmic reticulum. HMR_2844 (EC 2.3.1.7), encoded by CRAT.
- (8Z,11Z)-eicosadienoylcarnitine [cytosol] + L-carnitine [endoplasmic reticulum] <=> (8Z,11Z)-eicosadienoylcarnitine [endoplasmic reticulum] + L-carnitine [cytosol]. HMR_2845, encoded by SLC22A5.
- (8Z,11Z)-eicosadienoyl-CoA + L-carnitine <=> (8Z,11Z)-eicosadienoylcarnitine + CoA in the endoplasmic reticulum. HMR_2846 (EC 2.3.1.7), encoded by CRAT.
- (5Z,8Z,11Z)-eicosatrienoylcarnitine [cytosol] + L-carnitine [endoplasmic reticulum] <=> (5Z,8Z,11Z)-eicosatrienoylcarnitine [endoplasmic reticulum] + L-carnitine [cytosol]. HMR_2847, encoded by SLC22A5.
- (5Z,8Z,11Z)-eicosatrienoyl-CoA + L-carnitine <=> (5Z,8Z,11Z)-eicosatrienoylcarnitine + CoA in the endoplasmic reticulum. HMR_2848 (EC 2.3.1.7), encoded by CRAT.
- heneicosanoylcarnitine [endoplasmic reticulum] + L-carnitine [cytosol] <=> heneicosanoylcarnitine [cytosol] + L-carnitine [endoplasmic reticulum]. HMR_2849, encoded by SLC22A5.
- CoA + heneicosanoylcarnitine <=> heneicosanoyl-CoA + L-carnitine in the endoplasmic reticulum. HMR_2850 (EC 2.3.1.7), encoded by CRAT.
- docosanoylcarnitine [endoplasmic reticulum] + L-carnitine [cytosol] <=> docosanoylcarnitine [cytosol] + L-carnitine [endoplasmic reticulum]. HMR 2851, encoded by SLC22A5.
- CoA + docosanoylcarnitine <=> docosanoyl-CoA + L-carnitine in the endoplasmic reticulum. Carnitine O-Acetyltransferase (EC 2.3.1.7), encoded by CRAT.
- docosenoylcarnitine [endoplasmic reticulum] + L-carnitine [cytosol] <=> docosenoylcarnitine [cytosol] + L-carnitine [endoplasmic reticulum]. HMR_2853, encoded by SLC22A5.
- (13Z)-docosenoyl-CoA + L-carnitine <=> CoA + docosenoylcarnitine in the endoplasmic reticulum. HMR_2854 (EC 2.3.1.7), encoded by CRAT.
- docosenoylcarnitine(11) [endoplasmic reticulum] + L-carnitine [cytosol] <=> docosenoylcarnitine(11) [cytosol] + L-carnitine [endoplasmic reticulum]. HMR_2855, encoded by SLC22A5.
- (11Z)-docosenoyl-CoA + L-carnitine <=> CoA + docosenoylcarnitine(11) in the endoplasmic reticulum. HMR_2856 (EC 2.3.1.7), encoded by CRAT.
- L-carnitine [cytosol] + octadecatrienoylcarnitine [endoplasmic reticulum] <=> L-carnitine [endoplasmic reticulum] + octadecatrienoylcarnitine [cytosol]. HMR 2857, encoded by SLC22A5.
- CoA + octadecatrienoylcarnitine <=> L-carnitine + linolenoyl-CoA in the endoplasmic reticulum. Carnitine O-Acetyltransferase (EC 2.3.1.7), encoded by CRAT.
- (6Z,9Z,12Z,15Z)-octadecatetraenoylcarnitine [cytosol] + L-carnitine [endoplasmic reticulum] <=> (6Z,9Z,12Z,15Z)-octadecatetraenoylcarnitine [endoplasmic reticulum] + L-carnitine [cytosol]. HMR 2861, encoded by SLC22A5.
- (6Z,9Z,12Z,15Z)-octadecatetraenoyl-CoA + L-carnitine <=> (6Z,9Z,12Z,15Z)-octadecatetraenoylcarnitine + CoA in the endoplasmic reticulum. Carnitine O-Acetyltransferase (EC 2.3.1.7), encoded by CRAT.
- (8Z,11Z,14Z,17Z)-eicosatetraenoylcarnitine [cytosol] + L-carnitine [endoplasmic reticulum] <=> (8Z,11Z,14Z,17Z)-eicosatetraenoylcarnitine [endoplasmic reticulum] + L-carnitine [cytosol]. HMR_2863, encoded by SLC22A5.
- (8Z,11Z,14Z,17Z)-eicosatetraenoyl-CoA + L-carnitine <=> (8Z,11Z,14Z,17Z)-eicosatetraenoylcarnitine + CoA in the endoplasmic reticulum. HMR_2864 (EC 2.3.1.7), encoded by CRAT.
- (5Z,8Z,11Z,14Z,17Z)-eicosapentaenoylcarnitine [cytosol] + L-carnitine [endoplasmic reticulum] <=> (5Z,8Z,11Z,14Z,17Z)-eicosapentaenoylcarnitine [endoplasmic reticulum] + L-carnitine [cytosol]. HMR 2865, encoded by SLC22A5.
- (5Z,8Z,11Z,14Z,17Z)-eicosapentaenoyl-CoA + L-carnitine <=> (5Z,8Z,11Z,14Z,17Z)-eicosapentaenoylcarnitine + CoA in the endoplasmic reticulum. Carnitine O-Acetyltransferase (EC 2.3.1.7), encoded by CRAT.
- (7Z,10Z,13Z,16Z,19Z)-docosapentaenoylcarnitine [cytosol] + L-carnitine [endoplasmic reticulum] <=> (7Z,10Z,13Z,16Z,19Z)-docosapentaenoylcarnitine [endoplasmic reticulum] + L-carnitine [cytosol]. HMR_2867, encoded by SLC22A5.
- (7Z,10Z,13Z,16Z,19Z)-docosapentaenoyl-CoA + L-carnitine <=> (7Z,10Z,13Z,16Z,19Z)-docosapentaenoylcarnitine + CoA in the endoplasmic reticulum. HMR_2868 (EC 2.3.1.7), encoded by CRAT.
- docosahexaenoylcarnitine [endoplasmic reticulum] + L-carnitine [cytosol] <=> docosahexaenoylcarnitine [cytosol] + L-carnitine [endoplasmic reticulum]. HMR_2869, encoded by SLC22A5.
- (4Z,7Z,10Z,13Z,16Z,19Z)-docosahexaenoyl-CoA + L-carnitine <=> CoA + docosahexaenoylcarnitine in the endoplasmic reticulum. HMR_2870 (EC 2.3.1.7), encoded by CRAT.
- (11Z,14Z,17Z)-eicosatrienoylcarnitine [cytosol] + L-carnitine [endoplasmic reticulum] <=> (11Z,14Z,17Z)-eicosatrienoylcarnitine [endoplasmic reticulum] + L-carnitine [cytosol]. HMR_2871, encoded by SLC22A5.
- (11Z,14Z,17Z)-eicosatrienoyl-CoA + L-carnitine <=> (11Z,14Z,17Z)-eicosatrienoylcarnitine + CoA in the endoplasmic reticulum. HMR_2872 (EC 2.3.1.7), encoded by CRAT.
- 13,16,19-docosatrienoylcarnitine [cytosol] + L-carnitine [endoplasmic reticulum] <=> 13,16,19-docosatrienoylcarnitine [endoplasmic reticulum] + L-carnitine [cytosol]. HMR_2873, encoded by SLC22A5.
- 13,16,19-docosatrienoyl-CoA + L-carnitine <=> 13,16,19-docosatrienoylcarnitine + CoA in the endoplasmic reticulum. HMR_2874 (EC 2.3.1.7), encoded by CRAT.
- 10,13,16,19-docosatetraenoylcarnitine [cytosol] + L-carnitine [endoplasmic reticulum] <=> 10,13,16,19-docosatetraenoylcarnitine [endoplasmic reticulum] + L-carnitine [cytosol]. HMR_2875, encoded by SLC22A5.
- 10,13,16,19-docosatetraenoyl-CoA + L-carnitine <=> 10,13,16,19-docosatetraenoylcarnitine + CoA in the endoplasmic reticulum. HMR_2876 (EC 2.3.1.7), encoded by CRAT.
- 12,15,18,21-tetracosatetraenoylcarnitine [cytosol] + L-carnitine [endoplasmic reticulum] <=> 12,15,18,21-tetracosatetraenoylcarnitine [endoplasmic reticulum] + L-carnitine [cytosol]. HMR_2878, encoded by SLC22A5.
- 12,15,18,21-tetracosatetraenoyl-CoA + L-carnitine <=> 12,15,18,21-tetracosatetraenoylcarnitine + CoA in the endoplasmic reticulum. HMR_2879 (EC 2.3.1.7), encoded by CRAT.
- L-carnitine [cytosol] + linoleic-carnitine [endoplasmic reticulum] <=> L-carnitine [endoplasmic reticulum] + linoleic-carnitine [cytosol]. HMR_2880, encoded by SLC22A5.
- CoA + linoleic-carnitine <=> L-carnitine + linoleoyl-CoA in the endoplasmic reticulum. HMR_2882 (EC 2.3.1.7), encoded by CRAT.
- gamma-linolenoylcarnitine [endoplasmic reticulum] + L-carnitine [cytosol] <=> gamma-linolenoylcarnitine [cytosol] + L-carnitine [endoplasmic reticulum]. HMR 2884, encoded by SLC22A5.
- CoA + gamma-linolenoylcarnitine <=> gamma-linolenoyl-CoA + L-carnitine in the endoplasmic reticulum. Carnitine O-Acetyltransferase (EC 2.3.1.7), encoded by CRAT.
- eicosatrienoylcarnitine [endoplasmic reticulum] + L-carnitine [cytosol] <=> eicosatrienoylcarnitine [cytosol] + L-carnitine [endoplasmic reticulum]. HMR 2888, encoded by SLC22A5.
- CoA + eicosatrienoylcarnitine <=> dihomo-gamma-linolenoyl-CoA + L-carnitine in the endoplasmic reticulum. Carnitine O-Acetyltransferase (EC 2.3.1.7), encoded by CRAT.
- arachidonyl-carnitine [endoplasmic reticulum] + L-carnitine [cytosol] <=> arachidonyl-carnitine [cytosol] + L-carnitine [endoplasmic reticulum]. HMR_2892, encoded by SLC22A5.
- arachidonyl-carnitine + CoA <=> arachidonyl-CoA + L-carnitine in the endoplasmic reticulum. HMR_2894 (EC 2.3.1.7), encoded by CRAT.
- L-carnitine [cytosol] + ocosatetraenoylcarnitine [endoplasmic reticulum] <=> L-carnitine [endoplasmic reticulum] + ocosatetraenoylcarnitine [cytosol]. HMR_2896, encoded by SLC22A5.
- (7Z,10Z,13Z,16Z)-docosatetraenoyl-CoA + L-carnitine <=> CoA + ocosatetraenoylcarnitine in the endoplasmic reticulum. HMR_2897 (EC 2.3.1.7), encoded by CRAT.
- (4Z,7Z,10Z,13Z,16Z)-docosapentaenoylcarnitine [cytosol] + L-carnitine [endoplasmic reticulum] <=> (4Z,7Z,10Z,13Z,16Z)-docosapentaenoylcarnitine [endoplasmic reticulum] + L-carnitine [cytosol]. HMR_2898, encoded by SLC22A5.
- (4Z,7Z,10Z,13Z,16Z)-docosapentaenoyl-CoA + L-carnitine <=> (4Z,7Z,10Z,13Z,16Z)-docosapentaenoylcarnitine + CoA in the endoplasmic reticulum. HMR_2899 (EC 2.3.1.7), encoded by CRAT.
- eicosadienoylcarnitine [endoplasmic reticulum] + L-carnitine [cytosol] <=> eicosadienoylcarnitine [cytosol] + L-carnitine [endoplasmic reticulum]. HMR_2900, encoded by SLC22A5.
- (11Z,14Z)-eicosadienoyl-CoA + L-carnitine <=> CoA + eicosadienoylcarnitine in the endoplasmic reticulum. HMR_2901 (EC 2.3.1.7), encoded by CRAT.
- (13Z,16Z)-docosadienoylcarnitine [cytosol] + L-carnitine [endoplasmic reticulum] <=> (13Z,16Z)-docosadienoylcarnitine [endoplasmic reticulum] + L-carnitine [cytosol]. HMR_2902, encoded by SLC22A5.
- (13Z,16Z)-docosadienoyl-CoA + L-carnitine <=> (13Z,16Z)-docosadienoylcarnitine + CoA + H+ in the endoplasmic reticulum. HMR_2903 (EC 2.3.1.7), encoded by CRAT.
- 10,13,16-docosatrienoylcarnitine [cytosol] + L-carnitine [endoplasmic reticulum] <=> 10,13,16-docosatrienoylcarnitine [endoplasmic reticulum] + L-carnitine [cytosol]. HMR_2904, encoded by SLC22A5.
- 10,13,16-docosatrienoyl-CoA + L-carnitine <=> 10,13,16-docosatrienoylcarnitine + CoA in the endoplasmic reticulum. HMR_2905 (EC 2.3.1.7), encoded by CRAT.
- CoA + tricosanoylcarnitine <=> L-carnitine + tricosanoyl-CoA in the cytosol. HMR_2906 (EC 2.3.1.21), encoded by CPT1A or CPT1B.
- L-carnitine [cytosol] + tricosanoylcarnitine [endoplasmic reticulum] <=> L-carnitine [endoplasmic reticulum] + tricosanoylcarnitine [cytosol]. HMR_2907, encoded by SLC22A5.
- CoA + tricosanoylcarnitine <=> L-carnitine + tricosanoyl-CoA in the endoplasmic reticulum. HMR_2908 (EC 2.3.1.7), encoded by CRAT.
- L-carnitine [cytosol] + tetracosanoylcarnitine [endoplasmic reticulum] <=> L-carnitine [endoplasmic reticulum] + tetracosanoylcarnitine [cytosol]. HMR_2910, encoded by SLC22A5.
- CoA + tetracosanoylcarnitine <=> L-carnitine + tetracosanoyl-CoA in the endoplasmic reticulum. HMR_2911 (EC 2.3.1.7), encoded by CRAT.
- (15Z)-tetracosenoylcarnitine [cytosol] + L-carnitine [endoplasmic reticulum] <=> (15Z)-tetracosenoylcarnitine [endoplasmic reticulum] + L-carnitine [cytosol]. HMR_2913, encoded by SLC22A5.
- (15Z)-tetracosenoyl-CoA + L-carnitine <=> (15Z)-tetracosenoylcarnitine + CoA in the endoplasmic reticulum. HMR_2914 (EC 2.3.1.7), encoded by CRAT.
- CoA + tetracosanoylcarnitine <=> L-carnitine + tetracosanoyl-CoA in the cytosol. HMR_2909 (EC 2.3.1.21), encoded by CPT1A or CPT1B.
- (15Z)-tetracosenoyl-CoA + L-carnitine <=> (15Z)-tetracosenoylcarnitine + CoA in the cytosol. HMR_2912 (EC 2.3.1.21), encoded by CPT1A or CPT1B.
- CoA + hexacosanoylcarnitine <=> hexacosanoyl-CoA + L-carnitine in the cytosol. HMR_2915 (EC 2.3.1.21), encoded by CPT1A or CPT1B.
- hexacosanoylcarnitine [endoplasmic reticulum] + L-carnitine [cytosol] <=> hexacosanoylcarnitine [cytosol] + L-carnitine [endoplasmic reticulum]. HMR_2916, encoded by SLC22A5.
- CoA + hexacosanoylcarnitine <=> hexacosanoyl-CoA + L-carnitine in the endoplasmic reticulum. HMR_2917 (EC 2.3.1.7), encoded by CRAT.
- hexacosenoylcarnitine [endoplasmic reticulum] + L-carnitine [cytosol] <=> hexacosenoylcarnitine [cytosol] + L-carnitine [endoplasmic reticulum]. HMR_2919, encoded by SLC22A5.
- CoA + hexacosenoylcarnitine <=> hexacosenoyl-CoA + L-carnitine in the cytosol. HMR_2918 (EC 2.3.1.21), encoded by CPT1A or CPT1B.
- (9Z,12Z,15Z,18Z,21Z)-tetracosapentaenoyl-CoA + L-carnitine <=> (9Z,12Z,15Z,18Z,21Z)-tetracosapentaenoylcarnitine + CoA in the cytosol. HMR_2921 (EC 2.3.1.21), encoded by CPT1A or CPT1B.
- (9Z,12Z,15Z,18Z,21Z)-tetracosapentaenoylcarnitine [cytosol] + L-carnitine [endoplasmic reticulum] <=> (9Z,12Z,15Z,18Z,21Z)-tetracosapentaenoylcarnitine [endoplasmic reticulum] + L-carnitine [cytosol]. HMR_2922, encoded by SLC22A5.
- (9Z,12Z,15Z,18Z,21Z)-tetracosapentaenoyl-CoA + L-carnitine <=> (9Z,12Z,15Z,18Z,21Z)-tetracosapentaenoylcarnitine + CoA in the endoplasmic reticulum. HMR_2923 (EC 2.3.1.7), encoded by CRAT.
- (9Z,12Z,15Z,18Z)-tetracosatetraenoyl-CoA + L-carnitine <=> (9Z,12Z,15Z,18Z)-tetracosatetraenoylcarnitine + CoA in the cytosol. HMR_2924 (EC 2.3.1.21), encoded by CPT1A or CPT1B.
- (9Z,12Z,15Z,18Z)-tetracosatetraenoylcarnitine [cytosol] + L-carnitine [endoplasmic reticulum] <=> (9Z,12Z,15Z,18Z)-tetracosatetraenoylcarnitine [endoplasmic reticulum] + L-carnitine [cytosol]. HMR_2925, encoded by SLC22A5.
- (9Z,12Z,15Z,18Z)-tetracosatetraenoyl-CoA + L-carnitine <=> (9Z,12Z,15Z,18Z)-tetracosatetraenoylcarnitine + CoA in the endoplasmic reticulum. HMR_2926 (EC 2.3.1.7), encoded by CRAT.
- (6Z,9Z,12Z,15Z,18Z)-tetracosapentaenoyl-CoA + L-carnitine <=> (6Z,9Z,12Z,15Z,18Z)-tetracosapentaenoylcarnitine + CoA in the cytosol. HMR_2927 (EC 2.3.1.21), encoded by CPT1A or CPT1B.
- (6Z,9Z,12Z,15Z,18Z)-tetracosapentaenoylcarnitine [cytosol] + L-carnitine [endoplasmic reticulum] <=> (6Z,9Z,12Z,15Z,18Z)-tetracosapentaenoylcarnitine [endoplasmic reticulum] + L-carnitine [cytosol]. HMR_2928, encoded by SLC22A5.
- (6Z,9Z,12Z,15Z,18Z)-tetracosapentaenoyl-CoA + L-carnitine <=> (6Z,9Z,12Z,15Z,18Z)-tetracosapentaenoylcarnitine + CoA in the endoplasmic reticulum. HMR_2929 (EC 2.3.1.7), encoded by CRAT.
- (6Z,9Z,12Z,15Z,18Z,21Z)-tetracosahexaenoyl-CoA + L-carnitine <=> (6Z,9Z,12Z,15Z,18Z,21Z)-tetracosahexaenoylcarnitine + CoA in the cytosol. HMR_2930 (EC 2.3.1.21), encoded by CPT1A or CPT1B.
- (6Z,9Z,12Z,15Z,18Z,21Z)-tetracosahexaenoylcarnitine [cytosol] + L-carnitine [endoplasmic reticulum] <=> (6Z,9Z,12Z,15Z,18Z,21Z)-tetracosahexaenoylcarnitine [endoplasmic reticulum] + L-carnitine [cytosol]. HMR_2931, encoded by SLC22A5.
- (6Z,9Z,12Z,15Z,18Z,21Z)-tetracosahexaenoyl-CoA + L-carnitine <=> (6Z,9Z,12Z,15Z,18Z,21Z)-tetracosahexaenoylcarnitine + CoA in the endoplasmic reticulum. HMR_2932 (EC 2.3.1.7), encoded by CRAT.
- CoA + hexacosenoylcarnitine <=> hexacosenoyl-CoA + L-carnitine in the endoplasmic reticulum. HMR_2920 (EC 2.3.1.7), encoded by CRAT.